Pterin biosynthesis in Anaplasma marginale str. St. Maries
Subsystem of Anaplasma_marginale_str._St._Maries_SEED_model (yw595/SEED), a genome-scale metabolic model of Anaplasma marginale str. St. Maries. It holds 4 reactions and 1 gene.

- H2O + GTP → Formamidopyrimidine nucleoside triphosphate in the cytosol. GTP 7,8-8,9-dihydrolase (EC 3.5.4.16), encoded by peg.22.
- H2O + Formamidopyrimidine nucleoside triphosphate ⇌ Formate + H+ + 2,5-Diaminopyrimidine nucleoside triphosphate in the cytosol. Formamidopyrimidine nucleoside triphosphate 7,8-8,9-dihydrolase (EC 3.5.4.16), encoded by peg.22.
- 2,5-Diaminopyrimidine nucleoside triphosphate ⇌ 2,5-Diamino-6-(5'-triphosphoryl-3',4'-trihydroxy-2'-oxopentyl)- amino-4-oxopyrimidine in the cytosol. GTP 7,8-8,9-dihydrolase (EC 3.5.4.16), encoded by peg.22.
- 2,5-Diamino-6-(5'-triphosphoryl-3',4'-trihydroxy-2'-oxopentyl)- amino-4-oxopyrimidine → H2O + 7,8-Dihydroneopterin 3'-triphosphate in the cytosol. 2-Amino-4-hydroxy-6-(erythro-1,2,3-trihydroxypropyl) (EC 3.5.4.16), encoded by peg.22.